mono-trans, poly-cis decaprenyl phosphate biosynthesis in an organism or community that the file does not name
Subsystem of C_comes_ATCC27758 (cumbof/muODE), a genome-scale metabolic model of an organism or community that the file does not name. It holds 3 reactions and 1 gene.

- Isopentenyldiphosphate <-> DMAPP in the cytosol. Isopentenyl-diphosphate delta3-delta2-isomerase (EC 5.3.3.2), no gene assigned.
- Isopentenyldiphosphate + DMAPP <-> H+ + PPi + Geranyldiphosphate in the cytosol. Dimethylallyl-diphosphate:isopentenyl-diphosphate (EC 2.5.1.1), encoded by NZ_DS499516_1_111.
- Isopentenyl phosphate <-> DMAP in the cytosol. Isopentenyl phosphate isomerase (EC 5.3.3.2), no gene assigned.